Path2Models BMID000000142357: Arginine and proline metabolism
Organism: Chlamydia trachomatis D/SotonD6
1 reaction and 1 gene.
The model assigns no subsystems; reactions are grouped by the KEGG pathway of their KEGG reaction, so a group may be only a fragment of its pathway. Arrows are two-way because the pipeline did not curate directions.

- H(+) + L-argininium(1+) <-> CO(2) + agmatinium(2+) in the intracellular. L-arginine carboxy-lyase (agmatine-forming) (EC 4.1.1.19), encoded by MetaCyc_GJU4_394_MONOMER. KEGG R00566.